One subsystem of FNEB6-bin-6 (celawson87/reverseEcology), a genome-scale metabolic model of an organism or community that the file does not name: 6 reactions and 6 genes.
The model file names no subsystems; reactions are grouped by the subsystem or pathway that their identifiers have in BiGG, VMH, KEGG or MetaCyc, so a group may be only a fragment of its pathway.

reaction | equation | compartment | EC | gene rule | PMID
ATP:D-fructose-1-phosphate 6-phosphotransferase | ATP + D-fructose-1-phosphate <=> ADP + H+ + D-fructose-1,6-bisphosphate | cytosol | 2.7.1.56 | FNEB6-bin-6_CDS_4664 | -
GDP-L-fucose:NADP+ 4-oxidoreductase (3,5-epimerizing) | NADP + GDP-L-fucose <=> NADPH + H+ + GDP-4-dehydro-D-rhamnose | cytosol | 1.1.1.271 | FNEB6-bin-6_CDS_6112 | -
D-Glucitol:NAD+ 2-oxidoreductase | NAD + Sorbitol <=> NADH + H+ + D-Fructose | cytosol | 1.1.1.124, 1.1.1.138, 1.1.1.14 | FNEB6-bin-6_CDS_5729 | -
D-Mannose 6-phosphate 1,6-phosphomutase | D-mannose-6-phosphate <=> D-Mannose1-phosphate | cytosol | 5.4.2.8 | FNEB6-bin-6_CDS_5561 | -
GDP:D-mannose-1-phosphate guanylyltransferase | GDP + D-Mannose1-phosphate <=> Phosphate + GDP-mannose | cytosol | 2.7.7.22 | FNEB6-bin-6_CDS_6134 or FNEB6-bin-6_CDS_6134 | -
GDP mannose 4 6 hydro lyase GDP 4 dehydro 6 deoxy D mannose forming | GDP-mannose => H2O + GDP-4-dehydro-D-rhamnose | cytosol | 4.2.1.47 | FNEB6-bin-6_CDS_6113 | -

Genes: FNEB6-bin-6_CDS_6113, FNEB6-bin-6_CDS_4664, FNEB6-bin-6_CDS_6134, FNEB6-bin-6_CDS_6112, FNEB6-bin-6_CDS_5729, FNEB6-bin-6_CDS_5561

Subsystem: Fructose and mannose metabolism